One subsystem of 1033733.3 (emmamglass/ProbioticsAndWomensHealth), a genome-scale metabolic model of Anaerococcus senegalensis JC48: 11 reactions and 16 genes.
The model file names no subsystems; reactions are grouped by the subsystem or pathway that their identifiers have in BiGG, VMH, KEGG or MetaCyc, so a group may be only a fragment of its pathway.
Gene identifiers with a prefix, such as apr:Apre_0154, appear to be sequence matches in KEGG and can belong to other species.

reaction | equation | compartment | EC | gene rule | PMID
Hexokinase | FRUCTOSE + ATP <=> ADP + H+ + 6-O-phosphonato-beta-D-fructofuranose | cytosol | 2.7.1.1, 2.7.1.4 | apr:Apre_0154 | -
1,4-alpha-D-Glucan:orthophosphate alpha-D-glucosyltransferase | Glucose-1-phosphate + Amylose <=> Starch + Phosphate | cytosol | 2.4.1.1 | apr:Apre_0413 or apr:Apre_0871 or csci:HDCHBGLK_00193 or apr:Apre_0872 or apr:Apre_0414 | -
Adenosine Diphosphate Glucose Pyrophosphorylase | ATP + Glucose-1-phosphate => ADPglucose + PPi | cytosol | 2.7.7.27 | apr:Apre_0868 or apr:Apre_0869 | -
beta-D-Glucose 1-phosphate 1,6-phosphomutase | beta-D-Glucose 1-phosphate <=> beta-D-Glucose 6-phosphate | cytosol | 5.4.2.6 | rbi:RB2501_08595 or aarg:Aargi30884_05980 | -
Protein-N(pai)-phosphohistidine:sugar N(pai)-phosphotransferase | Maltose + Protein N-pros-phosphohistidine <=> maltose-6-phosphate + Protein histidine | cytosol | 2.7.1.69 | apr:Apre_0453 or beo:BEH_06310 | -
Maltose-6'-phosphate 6-phosphoglucohydrolase | maltose-6-phosphate + H2O <=> ALPHA-D-GLUCOSE + 6-O-phosphonato-alpha-D-glucopyranose | cytosol | 3.2.1.122 | apr:Apre_0454 | -
Alpha,Alpha-Trehalose-6-Phosphate Phosphoglucohydrolase | Trehalose 6-phosphate + H2O <=> ALPHA-D-GLUCOSE + 6-O-phosphonato-alpha-D-glucopyranose | cytosol | 3.2.1.122 | apr:Apre_0454 | -
Isomaltose 6-alpha-D-glucanohydrolase | Brachiose + H2O <=> beta-D-Glucose + ALPHA-D-GLUCOSE | cytosol | 3.2.1.10 | cpas:Clopa_3933 | -
Cellobiose Glucohydrolase | CELB + H2O <=> 2 beta-D-Glucose | cytosol | 3.2.1.21 | apr:Apre_1591 or now:GBF35_11770 | -
rxn11965 | TRHL + Protein N-pros-phosphohistidine <=> Trehalose 6-phosphate + Protein histidine | cytosol | 2.7.1.69 | beo:BEH_06310 | -
D-Glucoside glucohydrolase | D-Glucoside + H2O <=> ROH + D-Glucose | cytosol | 3.2.1.21 | apr:Apre_1591 or now:GBF35_11770 | -

Genes: apr:Apre_0154, apr:Apre_0413, apr:Apre_0871, csci:HDCHBGLK_00193, apr:Apre_0872, apr:Apre_0414, apr:Apre_0868, apr:Apre_0869, rbi:RB2501_08595, aarg:Aargi30884_05980, apr:Apre_0454, apr:Apre_0453, beo:BEH_06310, cpas:Clopa_3933, apr:Apre_1591, now:GBF35_11770

Subsystem: Starch and sucrose metabolism